Path2Models BMID000000142587: Lysine biosynthesis
Organism: Francisella cf. novicida (strain 3523)
12 reactions and 13 genes.
The model assigns no subsystems; reactions are grouped by the KEGG pathway of their KEGG reaction, so a group may be only a fragment of its pathway. Arrows are two-way because the pipeline did not curate directions.

1. ATP:L-aspartate 4-phosphotransferase, EC 2.7.2.4
   ATP + L-aspartate(1-) ⇌ 4-phosphonato-L-aspartic acid(2-) + ADP  (intracellular)
   Genes: FN3523_0484 or FN3523_1797
   KEGG R00480

2. L-Aspartate-4-semialdehyde:NADP+ oxidoreductase (phosphorylating), EC 1.2.1.11
   H(+) + 4-phosphonato-L-aspartic acid(2-) + NADPH ⇌ L-aspartate 4-semialdehyde + NADP(+) + phosphate  (intracellular)
   Genes: FN3523_0483
   KEGG R02291

3. L-Homoserine:NAD+ oxidoreductase, EC 1.1.1.3
   H(+) + NADH(2-) + L-aspartate 4-semialdehyde ⇌ L-homoserine zwitterion + NAD(+)  (intracellular)
   Genes: FN3523_0484
   KEGG R01773

4. L-homoserine:NADP+ oxidoreductase, EC 1.1.1.3
   H(+) + L-aspartate 4-semialdehyde + NADPH ⇌ L-homoserine zwitterion + NADP(+)  (intracellular)
   Genes: FN3523_0484
   KEGG R01775

5. 2,3,4,5-Tetrahydrodipicolinate:NADP+ oxidoreductase, EC 1.3.1.26
   H(+) + NADPH + (S)-2,3-dihydrodipicolinate ⇌ (S)-2,3,4,5-tetrahydrodipicolinate(2-) + NADP(+)  (intracellular)
   Genes: FN3523_1796
   KEGG R04199

6. 2,3,4,5-Tetrahydrodipicolinate:NAD+ oxidoreductase, EC 1.3.1.26
   H(+) + NADH(2-) + (S)-2,3-dihydrodipicolinate ⇌ (S)-2,3,4,5-tetrahydrodipicolinate(2-) + NAD(+)  (intracellular)
   Genes: FN3523_1796
   KEGG R04198

7. Succinyl-CoA:2,3,4,5-tetrahydropyridine-2,6-dicarboxylate N-succinyltransferase, EC 2.3.1.117
   H2O + (S)-2,3,4,5-tetrahydrodipicolinate(2-) + succinyl-CoA(5-) ⇌ CoA + L-2-succinylamino-6-oxoheptanedioate(3-)  (intracellular)
   Genes: FN3523_1794
   KEGG R04365

8. L-aspartate-4-semialdehyde hydro-lyase [adding pyruvate and cyclizing; (2S,4S)-4-hydroxy-2,3,4,5-tetrahydrodipicolinate-forming], EC 4.3.3.-, 4.3.3.7
   pyruvate + L-aspartate 4-semialdehyde ⇌ H(+) + H2O + (4S)-4-hydroxy-2,3,4,5-tetrahydro-(2S)-dipicolinate  (intracellular)
   Genes: FN3523_1795
   KEGG R10147

9. UDP-N-acetylmuramoyl-L-alanyl-D-glutamyl-meso-2,6-diaminoheptanedioate:D-alanyl-D-alanine ligase(ADP-forming), EC 6.3.2.10, 6.3.2.15
   H(+) + UDP-N-acetylmuramoyl-L-alanyl-D-glutamyl-6-carboxy-L-lysyl-D-alanyl-D-alanine + ADP + phosphate ⇌ UDP-N-acetylmuramoyl-L-alanyl-D-gamma-glutamyl-meso-2,6-diaminoheptanedioate(4-) + ATP + D-alanyl-D-alanine  (intracellular)
   Genes: FN3523_0482
   KEGG R04617

10. UDP-N-acetylmuramoyl-L-alanyl-D-glutamate:(L)-meso-2,6-diaminoheptanedioate gamma-ligase (ADP-forming), EC 6.3.2.13
   H(+) + UDP-N-acetylmuramoyl-L-alanyl-D-gamma-glutamyl-meso-2,6-diaminoheptanedioate(4-) + ADP + phosphate ⇌ ATP + meso-2,6-diaminopimelic acid dizwitterion + UDP-N-acetylmuramoyl-L-alanyl-D-glutamate(4-)  (intracellular)
   Genes: FN3523_0480
   KEGG R02788

11. meso-2,6-diaminoheptanedioate carboxy-lyase (L-lysine-forming), EC 4.1.1.20
   H(+) + meso-2,6-diaminopimelic acid dizwitterion ⇌ CO(2) + L-lysinium(1+)  (intracellular)
   Genes: FN3523_0708 or FN3523_1593 or FN3523_1752 or FN3523_1793
   KEGG R00451

12. 2-Hydroxybutane-1,2,4-tricarboxylate hydro-lyase, EC 4.2.1.114, 4.2.1.36, 4.2.1.79
   H2O + but-1-ene-1,2,4-tricarboxylate ⇌ (2R)-homocitrate  (intracellular)
   Genes: FN3523_1684
   KEGG R03444

Genes: FN3523_0484, FN3523_1797, FN3523_0483, FN3523_0482, FN3523_1795, FN3523_1796, FN3523_1794, FN3523_0708, FN3523_1593, FN3523_1752, FN3523_1793, FN3523_0480, FN3523_1684